Phenylalanine, tyrosine and tryptophan biosynthesis in Saccharomyces cerevisiae S288C
Subsystem of The Consensus Genome-Scale Metabolic Model of Yeast (hongzhonglu/digital_cell_course), a genome-scale metabolic model of Saccharomyces cerevisiae S288C. It holds 20 reactions and 14 genes.

- D-erythrose 4-phosphate + H2O + phosphoenolpyruvate => 7-phospho-2-dehydro-3-deoxy-D-arabino-heptonic acid + phosphate in the mitochondrion. 2-deoxy-D-arabino-heptulosonate 7-phosphate synthetase (EC 2.5.1.54), encoded by ARO3 or ARO4.
- D-erythrose 4-phosphate + H2O + phosphoenolpyruvate => 7-phospho-2-dehydro-3-deoxy-D-arabino-heptonic acid + phosphate in the cytoplasm. 3-deoxy-D-arabino-heptulosonate 7-phosphate synthetase (EC 2.5.1.54), encoded by ARO4 or ARO3. PMID 2880280.
- 7-phospho-2-dehydro-3-deoxy-D-arabino-heptonic acid => 3-dehydroquinate + phosphate in the cytoplasm. 3-dehydroquinate synthase (EC 1.1.1.25, 2.5.1.19, 2.7.1.71, 4.2.1.10, 4.2.3.4), encoded by ARO1. PMID 6355828.
- 3-dehydroquinate => 3-dehydroshikimate + H2O in the cytoplasm. 3-dehydroquinate dehydratase (EC 1.1.1.25, 2.5.1.19, 2.7.1.71, 4.2.1.10, 4.2.3.4), encoded by ARO1.
- 3-dehydroshikimate + H+ + NADPH => NADP(+) + shikimate in the cytoplasm. shikimate dehydrogenase (EC 1.1.1.25, 2.5.1.19, 2.7.1.71, 4.2.1.10, 4.2.3.4), encoded by ARO1. PMID 6355828.
- NADP(+) + prephenate => 3-(4-hydroxyphenyl)pyruvate + CO2 + NADPH in the cytoplasm. prephenate dehydrogenase (NADP) (EC 1.3.1.13), encoded by TYR1. PMID 2697638.
- 3-(4-hydroxyphenyl)pyruvate + L-alanine <=> L-tyrosine + pyruvate in the cytoplasm. tyrosine transaminase (EC 2.6.1.57, 2.6.1.7), encoded by ARO9. PMID 9491082, 9491083.
- L-phenylalanine + pyruvate <=> keto-phenylpyruvate + L-alanine in the cytoplasm. phenylalanine transaminase (EC 2.6.1.58, 2.6.1.7), encoded by ARO9. PMID 9491082, 9491083. MetaNetX ID curated (PR #220) | KEGG ID curated (PR #220)
- 2-oxoglutarate + L-phenylalanine <=> keto-phenylpyruvate + L-glutamate in the cytoplasm. phenylalanine transaminase (EC 2.6.1.39, 2.6.1.57), encoded by ARO8. PMID 9491082, 9491083. MetaNetX ID curated (PR #220)
- keto-phenylpyruvate + L-tryptophan => indole-3-pyruvate + L-phenylalanine in the cytoplasm. tryptophan transaminase (EC 2.6.1.57, 2.6.1.7), encoded by ARO9. PMID 9491082, 9491083.
- ATP + shikimate => 3-phosphoshikimic acid + ADP + H+ in the cytoplasm. shikimate kinase (EC 1.1.1.25, 2.5.1.19, 2.7.1.71, 4.2.1.10, 4.2.3.4), encoded by ARO1. PMID 6355828.
- 3-phosphoshikimic acid + phosphoenolpyruvate => 5-O-(1-carboxyvinyl)-3-phosphoshikimic acid + phosphate in the cytoplasm. 3-phosphoshikimate 1-carboxyvinyltransferase (EC 1.1.1.25, 2.5.1.19, 2.7.1.71, 4.2.1.10, 4.2.3.4), encoded by ARO1. PMID 6355828.
- 5-O-(1-carboxyvinyl)-3-phosphoshikimic acid => chorismate + phosphate in the cytoplasm. chorismate synthase (EC 4.2.3.5), encoded by ARO2. PMID 8971708.
- chorismate + L-glutamine => anthranilate + H+ + L-glutamate + pyruvate in the cytoplasm. anthranilate synthase (EC 4.1.3.27), encoded by TRP2 and TRP3. PMID 8001582.
- anthranilate + PRPP => diphosphate + N-(5-phospho-beta-D-ribosyl)anthranilate in the cytoplasm. anthranilate phosphoribosyltransferase (EC 2.4.2.18), encoded by TRP4.
- N-(5-phospho-beta-D-ribosyl)anthranilate => 1-(2-carboxyphenylamino)-1-deoxy-D-ribulose 5-phosphate in the cytoplasm. phosphoribosylanthranilate isomerase (EC 5.3.1.24), encoded by TRP1. PMID 348687.
- 1-(2-carboxyphenylamino)-1-deoxy-D-ribulose 5-phosphate + H+ => 1-C-(indol-3-yl)glycerol 3-phosphate + CO2 + H2O in the cytoplasm. indole-3-glycerol-phosphate synthase (EC 4.1.1.48, 4.1.3.27), encoded by TRP3. PMID 6323449.
- 1-C-(indol-3-yl)glycerol 3-phosphate + L-serine => glyceraldehyde 3-phosphate + H2O + L-tryptophan in the cytoplasm. tryptophan synthase (indoleglycerol phosphate) (EC 4.2.1.20), encoded by TRP5. PMID 6342605.
- chorismate => prephenate in the cytoplasm. chorismate mutase (EC 5.4.99.5), encoded by ARO7. PMID 3027508.
- H+ + prephenate => CO2 + H2O + keto-phenylpyruvate in the cytoplasm. prephenate dehydratase (EC 4.2.1.51), encoded by PHA2. PMID 7502583. MetaNetX ID curated (PR #220)